Fatty acid synthesis in an organism or community that the file does not name
Subsystem of 1334 (emmaatlls/git_repository_emma), a genome-scale metabolic model of an organism or community that the file does not name. It holds 9 reactions and 3 genes.
The model file names no subsystems; reactions are grouped by the subsystem or pathway that their identifiers have in BiGG, VMH, KEGG or MetaCyc, so a group may be only a fragment of its pathway.

- 14 H+ + Isobutyryl-CoA + 5 Malonyl CoA + 10 NADPH => 5 CO2 + 6 CoA + Fatty acid (Iso-C14:0) + 4 H2O + 10 NADP+ in the cytosol. B-ketoacyl synthetase (Iso-C14:0) (EC 2.3.1.41), encoded by (BIPGIN_01816 and BIPGIN_03379) or (BIPGIN_01816 and BIPGIN_03379 and BIPGIN_03761).
- 17 H+ + Isovaleryl-CoA + 6 Malonyl CoA + 12 NADPH => 6 CO2 + 7 CoA + Fatty acid (Iso-C17:0) + 5 H2O + 12 NADP+ in the cytosol. B-ketoacyl synthetase (Iso-C17:0) (EC 2.3.1.41), encoded by (BIPGIN_01816 and BIPGIN_03379) or (BIPGIN_01816 and BIPGIN_03379 and BIPGIN_03761).
- 2-Methylbutanoyl-CoA + 17 H+ + 6 Malonyl CoA + 12 NADPH => 6 CO2 + 7 CoA + Fatty acid (Anteiso-C17:0) + 5 H2O + 12 NADP+ in the cytosol. B-ketoacyl synthetase (Anteiso-C17:0) (EC 2.3.1.41), encoded by (BIPGIN_01816 and BIPGIN_03379) or (BIPGIN_01816 and BIPGIN_03379 and BIPGIN_03761).
- Acetyl-CoA + 23 H+ + 8 Malonyl CoA + 16 NADPH => 8 CO2 + 9 CoA + 7 H2O + 16 NADP+ + Octadecanoate (n-C18:0) in the cytosol. B-ketoacyl synthetase (octadecanoate) (EC 2.3.1.41), encoded by (BIPGIN_01816 and BIPGIN_03379) or (BIPGIN_01816 and BIPGIN_03379 and BIPGIN_03761).
- Acetyl-CoA + 22 H+ + 8 Malonyl CoA + 15 NADPH => 8 CO2 + 9 CoA + 7 H2O + 15 NADP+ + Octadecenoate (n-C18:1) in the cytosol. B-ketoacyl synthetase (n-C18:1), encoded by (BIPGIN_01816 and BIPGIN_03379) or (BIPGIN_01816 and BIPGIN_03379 and BIPGIN_03761).
- 14 H+ + Isovaleryl-CoA + 5 Malonyl CoA + 10 NADPH => 5 CO2 + 6 CoA + Fatty acid (Iso-C15:0) + 4 H2O + 10 NADP+ in the cytosol. B-ketoacyl synthetase (Iso-C15:0) (EC 2.3.1.41), encoded by (BIPGIN_01816 and BIPGIN_03379) or (BIPGIN_01816 and BIPGIN_03379 and BIPGIN_03761).
- 2-Methylbutanoyl-CoA + 14 H+ + 5 Malonyl CoA + 10 NADPH => 5 CO2 + 6 CoA + Fatty acid (Anteiso-C15:0) + 4 H2O + 10 NADP+ in the cytosol. B-ketoacyl synthetase (Anteiso-C15:0) (EC 2.3.1.41), encoded by (BIPGIN_01816 and BIPGIN_03379) or (BIPGIN_01816 and BIPGIN_03379 and BIPGIN_03761).
- 17 H+ + Isobutyryl-CoA + 6 Malonyl CoA + 12 NADPH => 6 CO2 + 7 CoA + Fatty acid (iso-C16:0) + 5 H2O + 12 NADP+ in the cytosol. B-ketoacyl synthetase (Iso-C16:0) (EC 2.3.1.41), encoded by (BIPGIN_01816 and BIPGIN_03379) or (BIPGIN_01816 and BIPGIN_03379 and BIPGIN_03761).
- Acetyl-CoA + 19 H+ + 7 Malonyl CoA + 13 NADPH => 7 CO2 + 8 CoA + 6 H2O + Hexadecenoate (n-C16:1) + 13 NADP+ in the cytosol. B-ketoacyl synthetase (n-C16:1), encoded by (BIPGIN_01816 and BIPGIN_03379) or (BIPGIN_01816 and BIPGIN_03379 and BIPGIN_03761).